Lysine Biosynthesis DAP Pathway in an organism or community that the file does not name
Subsystem of 2016_01_18_meoh_models (marichards/methanococcus), a genome-scale metabolic model of an organism or community that the file does not name. It holds 7 reactions and 6 genes.

- L-Aspartate4-semialdehyde + Pyruvate => H+ + 2 H2O + Dihydrodipicolinate in the cytosol. L-Aspartate-4-semialdehyde hydro-lyase (adding pyruvate and (EC 4.2.1.52), encoded by mmp0576.
- H+ + NADPH + Dihydrodipicolinate => NADP + tetrahydrodipicolinate in the cytosol. 2,3,4,5-Tetrahydrodipicolinate:NADP+ oxidoreductase (EC 1.3.1.26), encoded by mmp0923.
- Acetyl-CoA + H2O + tetrahydrodipicolinate => CoA + L-2-Acetamido-6-oxopimelate in the cytosol. Acetyl-CoA:L-2,3,4,5-tetrahydrodipicolinate N2-acetyltransferase (EC 2.3.1.89), encoded by mmp0350.
- L-Glutamate + L-2-Acetamido-6-oxopimelate => 2-Oxoglutarate + N-acetyl-LL-2,6-diaminopimelate in the cytosol. Acetyl-L,L-diaminopimelate aminotransferase (EC 2.6.1.-), encoded by mmp1072.
- H2O + N-acetyl-LL-2,6-diaminopimelate => Acetate + LL-2,6-Diaminopimelate in the cytosol. N6-Acetyl-LL-2,6-diaminoheptanedioate amidohydrolase (EC 3.5.1.47), no gene assigned.
- LL-2,6-Diaminopimelate <=> meso-2,6-Diaminopimelate in the cytosol. LL-2,6-Diaminoheptanedioate 2-epimerase (EC 5.1.1.7), encoded by mmp0917.
- H+ + meso-2,6-Diaminopimelate => CO2 + L-Lysine in the cytosol. meso-2,6-Diaminoheptanedioate carboxy-lyase (EC 4.1.1.20), encoded by mmp1200.